Path2Models BMID000000141253: C5-Branched dibasic acid metabolism
Organism: Sodalis glossinidius (strain morsitans)
5 reactions and 7 genes.
The model assigns no subsystems; reactions are grouped by the KEGG pathway of their KEGG reaction, so a group may be only a fragment of its pathway. Arrows are two-way because the pipeline did not curate directions.

reaction | equation | compartment | EC | gene rule | PMID
MNXR15483_i: R03898 | H2O + citraconate(2-) ⇌ D-erythro-3-methylmalate(2-) | intracellular | 4.2.1.35 | SG0434 or SG0435 | -
MNXR14719_i: (2R,3S)-3-methylmalate:NAD+ oxidoreductase | NADH(2-) + CO(2) + 2-oxobutanoate ⇌ D-erythro-3-methylmalate(2-) + NAD(+) | intracellular | 1.1.1.85, 1.1.1.n5 | SG0436 | -
MNXR7636_i: (R)-2-Methylmalate hydro-lyase | H2O + citraconate(2-) ⇌ D-citramalate(2-) | intracellular | 4.2.1.35 | SG0434 or SG0435 | -
MNXR392_i: pyruvate:pyruvate acetaldehydetransferase (decarboxylating) | H(+) + 2 pyruvate ⇌ CO(2) + 2-acetyllactate | intracellular | 2.2.1.6, 4.1.3.18 | SG2396 or SG2397 | -
MNXR3139_i: Itaconate:CoA ligase (ADP-forming) | CoA + itaconate(2-) + ATP ⇌ itaconyl-CoA(5-) + ADP + phosphate | intracellular | 6.2.1.5 | SG0878 or SG0879 | -

Genes: SG0434, SG0435, SG0436, SG2396, SG2397, SG0878, SG0879